Microbial metabolism in diverse environments - Aggregatibacter actinomycetemcomitans D7S-1
KEGG pathway aan01120
Organism: Aggregatibacter actinomycetemcomitans D7S-1 (Prokaryotes > Bacteria > other Gammaproteobacteria > Aggregatibacter)
Projected from a reference pathway through KEGG orthologs, so not all of it need apply to this organism.
Class: Pathway map

Pentose phosphate pathway (Pentose phosphate cycle) (module M00004, complete in this genome):
1. beta-D-Glucose 6-phosphate <=> D-Glucono-1,5-lactone 6-phosphate. beta-D-Glucose 6-phosphate + NADP+ <=> D-Glucono-1,5-lactone 6-phosphate + NADPH + H+ (R02736, EC 1.1.1.363, 1.1.1.49). Catalysed by glucose-6-phosphate 1-dehydrogenase: D7S_00813. Alternatively: beta-D-Glucose 6-phosphate + NAD+ <=> D-Glucono-1,5-lactone 6-phosphate + NADH + H+ (R10907, EC 1.1.1.363). Catalysed by glucose-6-phosphate 1-dehydrogenase: D7S_00813.
2. D-Glucono-1,5-lactone 6-phosphate <=> 6-Phospho-D-gluconate. D-Glucono-1,5-lactone 6-phosphate + H2O <=> 6-Phospho-D-gluconate (R02035, EC 3.1.1.31). Catalysed by 6-phosphogluconolactonase: D7S_00814.
3. 6-Phospho-D-gluconate <=> D-Ribulose 5-phosphate. 6-Phospho-D-gluconate + NADP+ <=> D-Ribulose 5-phosphate + CO2 + NADPH + H+ (R01528, EC 1.1.1.44). Catalysed by 6-phosphogluconate dehydrogenase: D7S_02880. Alternatively: 6-Phospho-D-gluconate + NAD+ <=> D-Ribulose 5-phosphate + CO2 + NADH + H+ (R10221, EC 1.1.1.343). Catalysed by 6-phosphogluconate dehydrogenase: D7S_02880.
4. D-Ribulose 5-phosphate <=> D-Xylulose 5-phosphate (R01529, EC 5.1.3.1). Catalysed by ribulose-phosphate 3-epimerase: D7S_01573.
5. From the product of step 3: D-Ribulose 5-phosphate <=> D-Ribose 5-phosphate. D-Ribose 5-phosphate <=> D-Ribulose 5-phosphate (R01056, EC 5.3.1.6). Catalysed by ribose 5-phosphate isomerase A: D7S_01861.
6. D-Ribose 5-phosphate + D-Xylulose 5-phosphate <=> Sedoheptulose 7-phosphate + D-Glyceraldehyde 3-phosphate. Sedoheptulose 7-phosphate + D-Glyceraldehyde 3-phosphate <=> D-Ribose 5-phosphate + D-Xylulose 5-phosphate (R01641, EC 2.2.1.1). Catalysed by transketolase: D7S_01430, D7S_02101, D7S_02102.
7. Sedoheptulose 7-phosphate + D-Glyceraldehyde 3-phosphate <=> D-Erythrose 4-phosphate + D-Fructose 6-phosphate (R08575, EC 2.2.1.2). Catalysed by transaldolase: D7S_01431.
8. D-Erythrose 4-phosphate + D-Xylulose 5-phosphate <=> D-Fructose 6-phosphate + D-Glyceraldehyde 3-phosphate. D-Fructose 6-phosphate + D-Glyceraldehyde 3-phosphate <=> D-Erythrose 4-phosphate + D-Xylulose 5-phosphate (R01067, EC 2.2.1.1). Catalysed by transketolase: D7S_01430, D7S_02101, D7S_02102.
9. D-Fructose 6-phosphate <=> alpha-D-Glucose 6-phosphate. alpha-D-Glucose 6-phosphate <=> D-Fructose 6-phosphate (R13199, EC 5.3.1.9). Catalysed by glucose-6-phosphate isomerase: D7S_02383.
10. alpha-D-Glucose 6-phosphate <=> beta-D-Glucose 6-phosphate (R02739, EC 5.1.3.15, 5.3.1.9). Catalysed by glucose-6-phosphate 1-epimerase: D7S_02410; glucose-6-phosphate isomerase: D7S_02383.

Ascorbate degradation, ascorbate => D-xylulose-5P (module M00550, complete in this genome):
1. Ascorbate <=> L-Ascorbate 6-phosphate. Protein N(pi)-phospho-L-histidine + Ascorbate <=> Protein histidine + L-Ascorbate 6-phosphate (R07671, EC 2.7.1.194). Catalysed by ascorbate PTS system EIIA or EIIAB component: D7S_00585; ascorbate PTS system EIIB component: D7S_00584, D7S_02099; ascorbate PTS system EIIC component: D7S_00584, D7S_02100.
2. L-Ascorbate 6-phosphate <=> 3-Dehydro-L-gulonate 6-phosphate. L-Ascorbate 6-phosphate + H2O <=> 3-Dehydro-L-gulonate 6-phosphate (R07677, EC 3.1.1.-). Catalysed by L-ascorbate 6-phosphate lactonase: D7S_00583.
3. 3-Dehydro-L-gulonate 6-phosphate <=> L-Xylulose 5-phosphate. 3-Dehydro-L-gulonate 6-phosphate + H+ <=> L-Xylulose 5-phosphate + CO2 (R07125, EC 4.1.1.85). Catalysed by 3-dehydro-L-gulonate-6-phosphate decarboxylase: ulaD (D7S_00586).
4. L-Xylulose 5-phosphate <=> L-Ribulose 5-phosphate. L-Ribulose 5-phosphate <=> L-Xylulose 5-phosphate (R03244, EC 5.1.3.22). Catalysed by L-ribulose-5-phosphate 3-epimerase: D7S_00581.
5. L-Ribulose 5-phosphate <=> D-Xylulose 5-phosphate (R05850, EC 5.1.3.4). Catalysed by L-ribulose-5-phosphate 4-epimerase: araD (D7S_00580).

Phosphate acetyltransferase-acetate kinase pathway, acetyl-CoA => acetate (module M00579, complete in this genome):
1. Acetyl-CoA <=> Acetyl phosphate. Acetyl-CoA + Orthophosphate <=> CoA + Acetyl phosphate (R00230, EC 2.3.1.8). Catalysed by phosphate acetyltransferase: D7S_00324.
2. Acetyl phosphate <=> Acetate. ATP + Acetate <=> ADP + Acetyl phosphate (R00315, EC 2.7.2.1). Catalysed by acetate kinase: D7S_00323.

Reductive pentose phosphate cycle (Calvin cycle) (module M00165, partly present):
1. CO2 + D-Ribulose 1,5-bisphosphate <=> 3-Phospho-D-glycerate. Reaction R00024. No gene is listed for this step.
2. 3-Phospho-D-glycerate <=> 3-Phospho-D-glyceroyl phosphate. ATP + 3-Phospho-D-glycerate <=> ADP + 3-Phospho-D-glyceroyl phosphate (R01512, EC 2.7.2.3). Catalysed by phosphoglycerate kinase: D7S_00869.
3. 3-Phospho-D-glyceroyl phosphate <=> D-Glyceraldehyde 3-phosphate. D-Glyceraldehyde 3-phosphate + Orthophosphate + NAD+ <=> 3-Phospho-D-glyceroyl phosphate + NADH + H+ (R01061, EC 1.2.1.12). Catalysed by glyceraldehyde 3-phosphate dehydrogenase (phosphorylating): D7S_01774.
4. D-Glyceraldehyde 3-phosphate <=> Glycerone phosphate (R01015, EC 5.3.1.1). Catalysed by triosephosphate isomerase (TIM): D7S_01660.
5. D-Glyceraldehyde 3-phosphate + Glycerone phosphate <=> D-Fructose 1,6-bisphosphate. D-Fructose 1,6-bisphosphate <=> Glycerone phosphate + D-Glyceraldehyde 3-phosphate (R01068, EC 4.1.2.13). Catalysed by fructose-bisphosphate aldolase, class II: D7S_00870.
6. D-Fructose 1,6-bisphosphate <=> D-Fructose 6-phosphate. D-Fructose 1,6-bisphosphate + H2O <=> D-Fructose 6-phosphate + Orthophosphate (R00762, EC 3.1.3.11). Catalysed by fructose-1,6-bisphosphatase II: D7S_01226; fructose-1,6-bisphosphatase I: D7S_02046.
7. D-Fructose 6-phosphate + D-Glyceraldehyde 3-phosphate <=> D-Erythrose 4-phosphate + D-Xylulose 5-phosphate. Reaction R01067 (D7S_01430, D7S_02101, D7S_02102), as in step 8 of module M00004.
8. D-Erythrose 4-phosphate + Glycerone phosphate <=> Sedoheptulose 1,7-bisphosphate. Sedoheptulose 1,7-bisphosphate <=> Glycerone phosphate + D-Erythrose 4-phosphate (R01829, EC 4.1.2.13). Catalysed by fructose-bisphosphate aldolase, class II: D7S_00870.
9. From the product of step 7: D-Erythrose 4-phosphate + D-Fructose 6-phosphate <=> Sedoheptulose 7-phosphate + D-Glyceraldehyde 3-phosphate. Reaction R08575 (D7S_01431), as in step 7 of module M00004.
10. From the product of step 8: Sedoheptulose 1,7-bisphosphate <=> Sedoheptulose 7-phosphate. Reaction R01845. No gene is listed for this step.
11. Sedoheptulose 7-phosphate + D-Glyceraldehyde 3-phosphate <=> D-Ribose 5-phosphate + D-Xylulose 5-phosphate. Reaction R01641 (D7S_01430, D7S_02101, D7S_02102), as in step 6 of module M00004.
12. D-Ribose 5-phosphate <=> D-Ribulose 5-phosphate. Reaction R01056 (D7S_01861), as in step 5 of module M00004.
13. From the product of step 11: D-Xylulose 5-phosphate <=> D-Ribulose 5-phosphate. Reaction R01529 (D7S_01573), as in step 4 of module M00004.
14. D-Ribulose 5-phosphate <=> D-Ribulose 1,5-bisphosphate. Reaction R01523. No gene is listed for this step.

Semi-phosphorylative Entner-Doudoroff pathway, gluconate => glycerate-3P (module M00308, partly present):
1. D-Gluconic acid <=> 2-Dehydro-3-deoxy-D-gluconate. Reaction R01538. No gene is listed for this step.
2. 2-Dehydro-3-deoxy-D-gluconate <=> 2-Dehydro-3-deoxy-6-phospho-D-gluconate. ATP + 2-Dehydro-3-deoxy-D-gluconate <=> ADP + 2-Dehydro-3-deoxy-6-phospho-D-gluconate (R01541, EC 2.7.1.45). Catalysed by 2-dehydro-3-deoxygluconokinase: D7S_01867.
3. 2-Dehydro-3-deoxy-6-phospho-D-gluconate <=> D-Glyceraldehyde 3-phosphate + Pyruvate (R05605, EC 4.1.2.14). Catalysed by 2-dehydro-3-deoxyphosphogluconate aldolase / (4S)-4-hydroxy-2-oxoglutarate aldolase: D7S_01864.
4. D-Glyceraldehyde 3-phosphate <=> 3-Phospho-D-glyceroyl phosphate. Reaction R01061 (D7S_01774), as in step 3 of module M00165.
5. 3-Phospho-D-glyceroyl phosphate <=> 3-Phospho-D-glycerate. Reaction R01512 (D7S_00869), as in step 2 of module M00165.

Dissimilatory nitrate reduction, nitrate => ammonia (module M00530, partly present):
1. Nitrate => Nitrite. Nitrite + Acceptor + H2O <=> Nitrate + Reduced acceptor (R00798, EC 1.7.99.-). Catalysed by nitrate reductase (cytochrome): D7S_03150; nitrate reductase (cytochrome), electron transfer subunit: D7S_01325. Alternatively: 2 Ferrocytochrome + Nitrate <=> 2 Ferricytochrome + Nitrite + H2O (R03071, EC 1.9.6.1). Catalysed by nitrate reductase (cytochrome): D7S_03150.
2. Nitrite <=> Ammonia. Ammonia + 2 H2O + 6 Ferricytochrome c <=> Nitrite + 6 Ferrocytochrome c + 6 H+ (R05712, EC 1.7.2.2). Catalysed by nitrite reductase (cytochrome c-552): nrfA (D7S_01946).

Further reactions:
  Acetyl-CoA <=> Malonyl-CoA. ATP + Acetyl-CoA + HCO3- <=> ADP + Orthophosphate + Malonyl-CoA (R00742, EC 6.4.1.2). Catalysed by acetyl-CoA carboxylase, biotin carboxylase subunit: D7S_01667; acetyl-CoA carboxylase carboxyl transferase subunit alpha: D7S_00475; acetyl-CoA carboxylase carboxyl transferase subunit beta: D7S_02352; acetyl-CoA carboxylase biotin carboxyl carrier protein: D7S_01666.
  Succinate <=> Fumarate. Quinone + Succinate <=> Hydroquinone + Fumarate (R02164, EC 1.3.5.1). Catalysed by succinate dehydrogenase flavoprotein subunit: D7S_01504; succinate dehydrogenase iron-sulfur subunit: D7S_01503; succinate dehydrogenase subunit C: D7S_01502; succinate dehydrogenase subunit D: D7S_01501.
  Fumarate <=> (S)-Malate. (S)-Malate <=> Fumarate + H2O (R01082, EC 4.2.1.2). Catalysed by fumarate hydratase, class II: fumC (D7S_00567).
  Acetoacetyl-CoA <=> Acetyl-CoA. 2 Acetyl-CoA <=> CoA + Acetoacetyl-CoA (R00238, EC 2.3.1.9). Catalysed by acetyl-CoA C-acetyltransferase: D7S_01808.
  Acetaldehyde <=> Acetyl-CoA. Acetaldehyde + CoA + NAD+ <=> Acetyl-CoA + NADH + H+ (R00228, EC 1.2.1.10). Catalysed by acetaldehyde dehydrogenase / alcohol dehydrogenase: D7S_00535.
  Oxaloacetate <=> (S)-Malate. (S)-Malate + NAD+ <=> Oxaloacetate + NADH + H+ (R00342, EC 1.1.1.37). Catalysed by malate dehydrogenase: D7S_00227.
  Succinate <=> Succinyl-CoA. ATP + Succinate + CoA <=> ADP + Orthophosphate + Succinyl-CoA (R00405, EC 6.2.1.5). Catalysed by succinyl-CoA synthetase alpha subunit: D7S_02162; succinyl-CoA synthetase beta subunit: sucC (D7S_02161).
  2-Oxoglutarate <=> L-Glutamate. L-Glutamate + NADP+ + H2O <=> 2-Oxoglutarate + Ammonia + NADPH + H+ (R00248, EC 1.4.1.4). Catalysed by glutamate dehydrogenase (NADP+): D7S_00738.
  Glycine <=> L-Serine. 5,10-Methylenetetrahydrofolate + Glycine + H2O <=> Tetrahydrofolate + L-Serine (R00945, EC 2.1.2.1). Catalysed by glycine hydroxymethyltransferase: glyA (D7S_00607).
  Hydroxypyruvate <=> D-Glycerate. D-Glycerate + NAD+ <=> Hydroxypyruvate + NADH + H+ (R01388, EC 1.1.1.29). Catalysed by glycerate dehydrogenase: D7S_02330.
  D-Glycerate <=> 2-Phospho-D-glycerate. D-Glycerate + ATP <=> 2-Phospho-D-glycerate + ADP (R08572, EC 2.7.1.165). Catalysed by glycerate 2-kinase: D7S_01734.
  2-Phospho-D-glycerate <=> Phosphoenolpyruvate. 2-Phospho-D-glycerate <=> Phosphoenolpyruvate + H2O (R00658, EC 4.2.1.11). Catalysed by enolase 1/2/3: eno (D7S_01026).
  CO2 <=> Formate. CO2 + Hydrogen <=> Formate (R12754, EC 1.17.98.5). Catalysed by formate dehydrogenase (hydrogenase) / hydrogen-dependent carbon dioxide reductase: D7S_02164, D7S_02165.
  10-Formyltetrahydrofolate <=> 5,10-Methenyltetrahydrofolate. 5,10-Methenyltetrahydrofolate + H2O <=> 10-Formyltetrahydrofolate + H+ (R01655, EC 3.5.4.9). Catalysed by methylenetetrahydrofolate dehydrogenase (NADP+) / methenyltetrahydrofolate cyclohydrolase: D7S_01280.
  5,10-Methenyltetrahydrofolate <=> 5,10-Methylenetetrahydrofolate. 5,10-Methylenetetrahydrofolate + NADP+ <=> 5,10-Methenyltetrahydrofolate + NADPH (R01220, EC 1.5.1.5). Catalysed by methylenetetrahydrofolate dehydrogenase (NADP+) / methenyltetrahydrofolate cyclohydrolase: D7S_01280.
  5,10-Methylenetetrahydrofolate <=> 5-Methyltetrahydrofolate. 5-Methyltetrahydrofolate + NAD+ <=> 5,10-Methylenetetrahydrofolate + NADH + H+ (R07168, EC 1.5.1.54). Catalysed by methylenetetrahydrofolate reductase (NADH): metF (D7S_00244).
  (2R)-3-Sulfolactate <=> 3-Sulfopyruvate. (2R)-3-Sulfolactate + NAD+ <=> 3-Sulfopyruvate + NADH + H+ (R07136, EC 1.1.1.37). Catalysed by malate dehydrogenase: D7S_00227.
  L-Aspartate <=> 4-Phospho-L-aspartate. ATP + L-Aspartate <=> ADP + 4-Phospho-L-aspartate (R00480, EC 2.7.2.4). Catalysed by bifunctional aspartokinase / homoserine dehydrogenase 1: thrA (D7S_02004).
  4-Phospho-L-aspartate <=> L-Aspartate 4-semialdehyde. L-Aspartate 4-semialdehyde + Orthophosphate + NADP+ <=> 4-Phospho-L-aspartate + NADPH + H+ (R02291, EC 1.2.1.11). Catalysed by aspartate-semialdehyde dehydrogenase: D7S_01364.
  D-Galacturonate <=> D-Tagaturonate (R01983, EC 5.3.1.12). Catalysed by glucuronate isomerase: D7S_01865.
  3-Oxopropanoate <=> Acetyl-CoA. 3-Oxopropanoate + CoA + NAD+ <=> Acetyl-CoA + CO2 + NADH + H+ (R00705, EC 1.2.1.18, 1.2.1.27). Catalysed by malonate-semialdehyde dehydrogenase (acetylating) / methylmalonate-semialdehyde dehydrogenase: D7S_00541.
  3-Oxopropanoate <=> Acetyl-CoA. 3-Oxopropanoate + CoA + NADP+ <=> Acetyl-CoA + CO2 + NADPH + H+ (R00706, EC 1.2.1.18). Catalysed by malonate-semialdehyde dehydrogenase (acetylating) / methylmalonate-semialdehyde dehydrogenase: D7S_00541.
  D-Fructose 6-phosphate <=> D-Fructose 1,6-bisphosphate. ATP + D-Fructose 6-phosphate <=> ADP + D-Fructose 1,6-bisphosphate (R00756, EC 2.7.1.11). Catalysed by 6-phosphofructokinase 1: D7S_01972.
  Oxaloacetate <=> Phosphoenolpyruvate. ATP + Oxaloacetate <=> ADP + Phosphoenolpyruvate + CO2 (R00341, EC 4.1.1.49). Catalysed by phosphoenolpyruvate carboxykinase (ATP): D7S_00983.
  (S)-Malate <=> Pyruvate + CO2. (S)-Malate + NADP+ <=> Pyruvate + CO2 + NADPH + H+ (R00216, EC 1.1.1.40). Catalysed by malate dehydrogenase (oxaloacetate-decarboxylating)(NADP+): D7S_01906.
  Glycolate <=> Glyoxylate. Glycolate + NAD+ <=> Glyoxylate + NADH + H+ (R00717, EC 1.1.1.29). Catalysed by glycerate dehydrogenase: D7S_02330.
  Pyruvate <=> Phosphoenolpyruvate. ATP + Pyruvate <=> ADP + Phosphoenolpyruvate (R00200, EC 2.7.1.40). Catalysed by pyruvate kinase: D7S_00021.
  Pyruvate <=> Acetyl-CoA. Pyruvate + CoA + NAD+ <=> Acetyl-CoA + CO2 + NADH + H+ (R00209, EC 1.2.1.104). Catalysed by pyruvate dehydrogenase E1 component: aceE (D7S_00314); dihydrolipoyl dehydrogenase: D7S_00311; pyruvate dehydrogenase E2 component (dihydrolipoyllysine-residue acetyltransferase): D7S_00312.
  Pyruvate <=> Acetyl-CoA. Acetyl-CoA + Formate <=> CoA + Pyruvate (R00212, EC 2.3.1.54). Catalysed by formate C-acetyltransferase: D7S_01979.
  2-Oxoglutarate <=> Succinyl-CoA. 2-Oxoglutarate + CoA + NAD+ <=> Succinyl-CoA + CO2 + NADH + H+ (R08549, EC 1.2.1.105). Catalysed by 2-oxoglutarate dehydrogenase E1 component: D7S_02158; dihydrolipoyl dehydrogenase: D7S_00311; 2-oxoglutarate dehydrogenase E2 component (dihydrolipoamide succinyltransferase): D7S_02159.
  L-Glutamate <=> L-Glutamyl-tRNA(Glu). tRNA(Glu) + L-Glutamate + ATP <=> L-Glutamyl-tRNA(Glu) + Diphosphate + AMP (R05578, EC 6.1.1.17). Catalysed by glutamyl-tRNA synthetase: D7S_02845.
  L-Glutamyl-tRNA(Glu) <=> (S)-4-Amino-5-oxopentanoate. L-Glutamyl-tRNA(Glu) + NADPH + H+ <=> (S)-4-Amino-5-oxopentanoate + tRNA(Glu) + NADP+ (R04109, EC 1.2.1.70). Catalysed by glutamyl-tRNA reductase: hemA (D7S_00429).
  (S)-4-Amino-5-oxopentanoate <=> 5-Aminolevulinate. 5-Aminolevulinate <=> (S)-4-Amino-5-oxopentanoate (R02272, EC 5.4.3.8). Catalysed by glutamate-1-semialdehyde 2,1-aminomutase: D7S_00372.
  5-Aminolevulinate <=> Porphobilinogen. 2 5-Aminolevulinate <=> Porphobilinogen + 2 H2O (R00036, EC 4.2.1.24). Catalysed by porphobilinogen synthase: D7S_00794.
  Porphobilinogen <=> Hydroxymethylbilane. 4 Porphobilinogen + H2O <=> Hydroxymethylbilane + 4 Ammonia (R00084, EC 2.5.1.61). Catalysed by hydroxymethylbilane synthase: D7S_00977.
  Hydroxymethylbilane <=> Uroporphyrinogen III. Hydroxymethylbilane <=> Uroporphyrinogen III + H2O (R03165, EC 4.2.1.75). Catalysed by uroporphyrinogen-III synthase: D7S_00976.
  Uroporphyrinogen III <=> Precorrin 2. 2 S-Adenosyl-L-methionine + Uroporphyrinogen III <=> 2 S-Adenosyl-L-homocysteine + Precorrin 2 (R03194, EC 2.1.1.107). Catalysed by uroporphyrin-III C-methyltransferase: D7S_00975.
  3-Phospho-D-glycerate <=> 3-Phosphonooxypyruvate. 3-Phospho-D-glycerate + NAD+ <=> 3-Phosphonooxypyruvate + NADH + H+ (R01513, EC 1.1.1.95). Catalysed by D-3-phosphoglycerate dehydrogenase / 2-oxoglutarate reductase: D7S_01862.
  Glycerone phosphate <=> Methylglyoxal. Glycerone phosphate <=> Methylglyoxal + Orthophosphate (R01016, EC 4.2.3.3). Catalysed by methylglyoxal synthase: D7S_02107.
  D-Ribose 5-phosphate <=> 5-Phospho-alpha-D-ribose 1-diphosphate. ATP + D-Ribose 5-phosphate <=> AMP + 5-Phospho-alpha-D-ribose 1-diphosphate (R01049, EC 2.7.6.1). Catalysed by ribose-phosphate pyrophosphokinase: D7S_00494.
  Glutaconyl-1-CoA <=> Crotonoyl-CoA. Glutaconyl-1-CoA <=> Crotonoyl-CoA + CO2 (R03028, EC 1.3.8.6, 7.2.4.5). Catalysed by carboxybiotin decarboxylase: D7S_00029.
  L-Serine <=> O-Acetyl-L-serine. L-Serine + Acetyl-CoA <=> O-Acetyl-L-serine + CoA (R00586, EC 2.3.1.30). Catalysed by serine O-acetyltransferase: D7S_01224.
  Hydrogen sulfide + O-Acetyl-L-serine <=> Acetate + L-Cysteine. O-Acetyl-L-serine + Hydrogen sulfide <=> L-Cysteine + Acetate (R00897, EC 2.5.1.47). Catalysed by cysteine synthase: D7S_01840.
  L-Serine <=> 5,10-Methylenetetrahydromethanopterin. L-Serine + 5,6,7,8-Tetrahydromethanopterin <=> 5,10-Methylenetetrahydromethanopterin + Glycine + H2O (R09099, EC 2.1.2.1). Catalysed by glycine hydroxymethyltransferase: glyA.
  2-Phospho-D-glycerate <=> 3-Phospho-D-glycerate (R01518, EC 5.4.2.11). Catalysed by 2,3-bisphosphoglycerate-dependent phosphoglycerate mutase: gpmA (D7S_01628).
  alpha-D-Glucose 6-phosphate <=> beta-D-Fructose 6-phosphate (R02740, EC 5.3.1.9). Catalysed by glucose-6-phosphate isomerase: D7S_02383.
  Formate <=> CO2. Formate + NAD+ <=> H+ + CO2 + NADH (R00519, EC 1.17.1.9). Catalysed by formate dehydrogenase major subunit: D7S_02182, D7S_02183; formate dehydrogenase iron-sulfur subunit: D7S_02181; formate dehydrogenase subunit gamma: D7S_02180.
  S-(Hydroxymethyl)glutathione <=> S-Formylglutathione. S-(Hydroxymethyl)glutathione + NAD+ <=> S-Formylglutathione + NADH + H+ (R06983, EC 1.1.1.284). Catalysed by S-(hydroxymethyl)glutathione dehydrogenase / alcohol dehydrogenase: D7S_01140.
  S-Formylglutathione <=> Formate. S-Formylglutathione + H2O <=> Formate + Glutathione (R00527, EC 3.1.2.12). Catalysed by S-formylglutathione hydrolase: D7S_01141.
  D-Gluconic acid <=> 6-Phospho-D-gluconate. ATP + D-Gluconic acid <=> ADP + 6-Phospho-D-gluconate (R01737, EC 2.7.1.12). Catalysed by gluconokinase: idnK (D7S_02186).
  L-Aspartate 4-semialdehyde <=> (2S,4S)-4-Hydroxy-2,3,4,5-tetrahydrodipicolinate. L-Aspartate 4-semialdehyde + Pyruvate <=> (2S,4S)-4-Hydroxy-2,3,4,5-tetrahydrodipicolinate + H2O (R10147, EC 4.3.3.7). Catalysed by 4-hydroxy-tetrahydrodipicolinate synthase: D7S_02011.
  5-Hydroxyisourate <=> 5-Hydroxy-2-oxo-4-ureido-2,5-dihydro-1H-imidazole-5-carboxylate. 5-Hydroxyisourate + H2O <=> 5-Hydroxy-2-oxo-4-ureido-2,5-dihydro-1H-imidazole-5-carboxylate (R06601, EC 3.5.2.17). Catalysed by 5-hydroxyisourate hydrolase: D7S_02705.
  Ammonia <=> L-Glutamine. ATP + L-Glutamate + Ammonia <=> ADP + Orthophosphate + L-Glutamine (R00253, EC 6.3.1.2). Catalysed by glutamine synthetase: glnA (D7S_02015).
  Dimethyl sulfide <=> Dimethyl sulfoxide. Dimethyl sulfide + Menaquinone + H2O <=> Dimethyl sulfoxide + Menaquinol (R09501, EC 1.8.5.3). Catalysed by anaerobic dimethyl sulfoxide reductase subunit A: D7S_01382; anaerobic dimethyl sulfoxide reductase subunit B: D7S_01381; anaerobic dimethyl sulfoxide reductase subunit C: D7S_01380.
  3'-Phosphoadenylyl sulfate <=> Adenylyl sulfate. 3'-Phosphoadenylyl sulfate + H2O <=> Adenylyl sulfate + Orthophosphate (R00508, EC 3.1.3.7). Catalysed by 3'(2'), 5'-bisphosphate nucleotidase: D7S_00812.
  O-Succinyl-L-homoserine + Hydrogen sulfide <=> L-Homocysteine + Succinate (R01288, EC 2.5.1.48). Catalysed by cystathionine gamma-synthase: D7S_00687.
  Thiosulfate <=> Sulfite. Thiosulfate + Cyanide ion <=> Sulfite + Thiocyanate (R01931, EC 2.8.1.1). Catalysed by thiosulfate sulfurtransferase: D7S_00942.
  Carbamoyl phosphate <=> Ammonia + CO2. ATP + Ammonia + HCO3- <=> ADP + Carbamoyl phosphate + H2O (R00150, EC 2.7.2.2). Catalysed by carbamate kinase: D7S_01805.
  D-Glucose 1-phosphate <=> UDP-glucose. UTP + D-Glucose 1-phosphate <=> Diphosphate + UDP-glucose (R00289, EC 2.7.7.9). Catalysed by UTP--glucose-1-phosphate uridylyltransferase: D7S_01020.
  O-Phospho-L-serine <=> L-Serine. O-Phospho-L-serine + H2O <=> L-Serine + Orthophosphate (R00582, EC 3.1.3.3). Catalysed by phosphoserine phosphatase: D7S_01847.
  (R)-Lactate <=> Pyruvate. (R)-Lactate + NAD+ <=> Pyruvate + NADH + H+ (R00704, EC 1.1.1.28). Catalysed by D-lactate dehydrogenase: D7S_00686.
  Ethanol <=> Acetaldehyde. Ethanol + NAD+ <=> Acetaldehyde + NADH + H+ (R00754, EC 1.1.1.1). Catalysed by alcohol dehydrogenase: D7S_01499; S-(hydroxymethyl)glutathione dehydrogenase / alcohol dehydrogenase: D7S_01140; acetaldehyde dehydrogenase / alcohol dehydrogenase: D7S_00535.
  D-Fructose 1-phosphate <=> Glycerone phosphate. D-Fructose 1-phosphate <=> Glycerone phosphate + D-Glyceraldehyde (R02568, EC 4.1.2.13). Catalysed by fructose-bisphosphate aldolase, class II: D7S_00870.
  alpha-D-Glucose <=> beta-D-Glucose (R01602, EC 5.1.3.3). Catalysed by aldose 1-epimerase: galM (D7S_01546).
  Butanal <=> Butanoyl-CoA. Butanal + CoA + NAD+ <=> Butanoyl-CoA + NADH + H+ (R01172, EC 1.2.1.10). Catalysed by acetaldehyde dehydrogenase / alcohol dehydrogenase: D7S_00535.
  myo-Inositol <=> 2,4,6/3,5-Pentahydroxycyclohexanone. myo-Inositol + NAD+ <=> 2,4,6/3,5-Pentahydroxycyclohexanone + NADH + H+ (R01183, EC 1.1.1.18). Catalysed by myo-inositol 2-dehydrogenase / D-chiro-inositol 1-dehydrogenase: D7S_00598.
  2,4,6/3,5-Pentahydroxycyclohexanone <=> 3D-3,5/4-Trihydroxycyclohexane-1,2-dione. 2,4,6/3,5-Pentahydroxycyclohexanone <=> 3D-3,5/4-Trihydroxycyclohexane-1,2-dione + H2O (R02782, EC 4.2.1.44). Catalysed by inosose dehydratase: D7S_00597.
  3D-3,5/4-Trihydroxycyclohexane-1,2-dione <=> 5-Deoxy-D-glucuronate. 3D-3,5/4-Trihydroxycyclohexane-1,2-dione + H2O <=> 5-Deoxy-D-glucuronate (R08603, EC 3.7.1.22). Catalysed by 3D-(3,5/4)-trihydroxycyclohexane-1,2-dione acylhydrolase (decyclizing): D7S_00596.
  5-Deoxy-D-glucuronate <=> 2-Deoxy-5-keto-D-gluconic acid (R08503, EC 5.3.1.30). Catalysed by 5-deoxy-glucuronate isomerase: D7S_00288.
  2-Deoxy-5-keto-D-gluconic acid <=> 2-Deoxy-5-keto-D-gluconic acid 6-phosphate. 2-Deoxy-5-keto-D-gluconic acid + ATP <=> 2-Deoxy-5-keto-D-gluconic acid 6-phosphate + ADP (R05661, EC 2.7.1.92). Catalysed by 5-dehydro-2-deoxygluconokinase: D7S_00594.
  Benzoyl phosphate <=> Benzoate. Benzoyl phosphate + H2O <=> Benzoate + Orthophosphate (R01421, EC 3.6.1.7). Catalysed by acylphosphatase: D7S_02109.
  D-Glucuronate <=> D-Fructuronate (R01482, EC 5.3.1.12). Catalysed by glucuronate isomerase: D7S_01865.
  Pyridoxamine <=> Pyridoxal. Pyridoxamine + H2O + Oxygen <=> Pyridoxal + Ammonia + Hydrogen peroxide (R01710, EC 1.4.3.5). Catalysed by pyridoxamine 5'-phosphate oxidase: D7S_01767.
  Pyridoxine <=> Pyridoxal. Pyridoxine + Oxygen <=> Pyridoxal + Hydrogen peroxide (R01711, EC 1.4.3.5). Catalysed by pyridoxamine 5'-phosphate oxidase: D7S_01767.
  L-Homoserine <=> O-Phospho-L-homoserine. ATP + L-Homoserine <=> ADP + O-Phospho-L-homoserine (R01771, EC 2.7.1.39). Catalysed by homoserine kinase: D7S_02003.
  O-Phospho-L-homoserine <=> L-Threonine. O-Phospho-L-homoserine + H2O <=> L-Threonine + Orthophosphate (R01466, EC 4.2.3.1). Catalysed by threonine synthase: D7S_02001.
  L-Homoserine <=> L-Aspartate 4-semialdehyde. L-Homoserine + NAD+ <=> L-Aspartate 4-semialdehyde + NADH + H+ (R01773, EC 1.1.1.3). Catalysed by bifunctional aspartokinase / homoserine dehydrogenase 1: thrA.
  L-Homoserine <=> L-Aspartate 4-semialdehyde. L-Homoserine + NADP+ <=> L-Aspartate 4-semialdehyde + NADPH + H+ (R01775, EC 1.1.1.3). Catalysed by bifunctional aspartokinase / homoserine dehydrogenase 1: thrA.
  L-Homoserine <=> O-Succinyl-L-homoserine. Succinyl-CoA + L-Homoserine <=> CoA + O-Succinyl-L-homoserine (R01777, EC 2.3.1.46). Catalysed by homoserine O-acetyltransferase/O-succinyltransferase: D7S_00298.
  Trimethylamine N-oxide <=> Trimethylamine. Trimethylamine + 2 Ferricytochrome c + H2O <=> Trimethylamine N-oxide + 2 Ferrocytochrome c + 2 H+ (R02560, EC 1.7.2.3). Catalysed by trimethylamine-N-oxide reductase (cytochrome c): D7S_00104.
  N-Succinyl-LL-2,6-diaminoheptanedioate <=> LL-2,6-Diaminoheptanedioate. N-Succinyl-LL-2,6-diaminoheptanedioate + H2O <=> Succinate + LL-2,6-Diaminoheptanedioate (R02734, EC 3.5.1.18). Catalysed by succinyl-diaminopimelate desuccinylase: D7S_01491.
  LL-2,6-Diaminoheptanedioate <=> meso-2,6-Diaminoheptanedioate (R02735, EC 5.1.1.7). Catalysed by diaminopimelate epimerase: dapF (D7S_01358).
  meso-2,6-Diaminoheptanedioate <=> L-Lysine. meso-2,6-Diaminoheptanedioate <=> L-Lysine + CO2 (R00451, EC 4.1.1.20). Catalysed by diaminopimelate decarboxylase: D7S_00886.
  D-Fructose <=> D-Fructose 1-phosphate. Protein N(pi)-phospho-L-histidine + D-Fructose <=> Protein histidine + D-Fructose 1-phosphate (R03232, EC 2.7.1.202). Catalysed by fructose PTS system EIIBC or EIIC component: D7S_01590.
  O-Phospho-L-serine <=> 3-Phosphonooxypyruvate. O-Phospho-L-serine + 2-Oxoglutarate <=> 3-Phosphonooxypyruvate + L-Glutamate (R04173, EC 2.6.1.52). Catalysed by phosphoserine aminotransferase: D7S_00500.
  2,3,4,5-Tetrahydrodipicolinate <=> (2S,4S)-4-Hydroxy-2,3,4,5-tetrahydrodipicolinate. 2,3,4,5-Tetrahydrodipicolinate + NAD+ + H2O <=> (2S,4S)-4-Hydroxy-2,3,4,5-tetrahydrodipicolinate + NADH + H+ (R04198, EC 1.17.1.8). Catalysed by 4-hydroxy-tetrahydrodipicolinate reductase: D7S_02390.
  2,3,4,5-Tetrahydrodipicolinate <=> (2S,4S)-4-Hydroxy-2,3,4,5-tetrahydrodipicolinate. 2,3,4,5-Tetrahydrodipicolinate + NADP+ + H2O <=> (2S,4S)-4-Hydroxy-2,3,4,5-tetrahydrodipicolinate + NADPH + H+ (R04199, EC 1.17.1.8). Catalysed by 4-hydroxy-tetrahydrodipicolinate reductase: D7S_02390.
  2,3,4,5-Tetrahydrodipicolinate <=> N-Succinyl-2-L-amino-6-oxoheptanedioate. Succinyl-CoA + 2,3,4,5-Tetrahydrodipicolinate + H2O <=> CoA + N-Succinyl-2-L-amino-6-oxoheptanedioate (R04365, EC 2.3.1.117). Catalysed by 2,3,4,5-tetrahydropyridine-2,6-dicarboxylate N-succinyltransferase: dapD (D7S_00302).
  Chloroacetic acid <=> Glycolate. Chloroacetic acid + H2O <=> Glycolate + Hydrochloric acid (R05287, EC 3.8.1.2). Catalysed by 2-haloacid dehalogenase: D7S_01067.
  trans-3-Chloro-2-propene-1-ol <=> trans-3-Chloroallyl aldehyde. trans-3-Chloro-2-propene-1-ol + NAD+ <=> trans-3-Chloroallyl aldehyde + NADH + H+ (R05233, EC 1.1.1.1). Catalysed by alcohol dehydrogenase: D7S_01499; S-(hydroxymethyl)glutathione dehydrogenase / alcohol dehydrogenase: D7S_01140; acetaldehyde dehydrogenase / alcohol dehydrogenase: D7S_00535.
  cis-3-Chloro-2-propene-1-ol <=> cis-3-Chloroallyl aldehyde. cis-3-Chloro-2-propene-1-ol + NAD+ <=> cis-3-Chloroallyl aldehyde + NADH + H+ (R05234, EC 1.1.1.1). Catalysed by alcohol dehydrogenase: D7S_01499; S-(hydroxymethyl)glutathione dehydrogenase / alcohol dehydrogenase: D7S_01140; acetaldehyde dehydrogenase / alcohol dehydrogenase: D7S_00535.
  D-Mannonate <=> 2-Dehydro-3-deoxy-D-gluconate. D-Mannonate <=> 2-Dehydro-3-deoxy-D-gluconate + H2O (R05606, EC 4.2.1.8). Catalysed by mannonate dehydratase: D7S_01874.
  1-Hydroxymethylnaphthalene <=> 1-Naphthaldehyde. 1-Hydroxymethylnaphthalene + NAD+ <=> 1-Naphthaldehyde + NADH + H+ (R06917, EC 1.1.1.1). Catalysed by alcohol dehydrogenase: D7S_01499; S-(hydroxymethyl)glutathione dehydrogenase / alcohol dehydrogenase: D7S_01140; acetaldehyde dehydrogenase / alcohol dehydrogenase: D7S_00535.
  (2-Naphthyl)methanol <=> 2-Naphthaldehyde. (2-Naphthyl)methanol + NAD+ <=> 2-Naphthaldehyde + NADH + H+ (R06927, EC 1.1.1.1). Catalysed by alcohol dehydrogenase: D7S_01499; S-(hydroxymethyl)glutathione dehydrogenase / alcohol dehydrogenase: D7S_01140; acetaldehyde dehydrogenase / alcohol dehydrogenase: D7S_00535.
  3-Hydroxy-5-oxohexanoate <=> 3-Hydroxy-5-oxohexanoyl-CoA. 3-Hydroxy-5-oxohexanoate + Acetyl-CoA <=> 3-Hydroxy-5-oxohexanoyl-CoA + Acetate (R07832, EC 2.8.3.8). Catalysed by acetate CoA/acetoacetate CoA-transferase alpha subunit: D7S_01811; acetate CoA/acetoacetate CoA-transferase beta subunit: D7S_01810.
  1D-chiro-Inositol <=> 1-Keto-D-chiro-inositol. 1D-chiro-Inositol + NAD+ <=> 1-Keto-D-chiro-inositol + NADH + H+ (R09951, EC 1.1.1.369). Catalysed by myo-inositol 2-dehydrogenase / D-chiro-inositol 1-dehydrogenase: D7S_00598.

Other genes on the map:
  D7S_00709: 2Fe-2S ferredoxin [K04755]
  D7S_00103: nitrate reductase [K07821]

Modules complete in this genome:
  Pentose phosphate pathway (Pentose phosphate cycle) (M00004)
  Pentose phosphate pathway, oxidative phase, glucose-6P => ribulose-5P (M00006)
  Pentose phosphate pathway, non-oxidative phase, fructose-6P => ribose-5P (M00007)
  Ascorbate degradation, ascorbate => D-xylulose-5P (M00550)
  Phosphate acetyltransferase-acetate kinase pathway, acetyl-CoA => acetate (M00579)

Related pathways:
  Glycolysis / Gluconeogenesis; Citrate cycle (TCA cycle); Pentose phosphate pathway; Fructose and mannose metabolism; Ascorbate and aldarate metabolism; Purine metabolism; Glycine, serine and threonine metabolism; Lysine biosynthesis; Lysine degradation; Tyrosine metabolism; Phenylalanine metabolism; Benzoate degradation; Inositol phosphate metabolism; Pyruvate metabolism; Chloroalkane and chloroalkene degradation; Naphthalene degradation; Aminobenzoate degradation; Glyoxylate and dicarboxylate metabolism; Methane metabolism; Carbon fixation by Calvin cycle; Other carbon fixation pathways; Vitamin B6 metabolism; Nicotinate and nicotinamide metabolism; Nitrogen metabolism; Sulfur metabolism
